Cardiolipin Biosynthesis CL(10:0/12:0/i-12:0/i-16:0) (SMP0598612)

Organism: Rattus norvegicus
Category: Metabolite Pathway / Metabolic
Propagated by homology from SMP0176778

Summary
Cardiolipin (CL) is an important component of the inner mitochondrial membrane where it constitutes about 20% of the total lipid composition. It is essential for the optimal function of numerous enzymes that are involved in mitochondrial energy metabolism (Wikipedia). Cardiolipin biosynthesis occurs mainly in the mitochondria, but there also exists an alternative synthesis route for CDP-diacylglycerol that takes place in the endoplasmic reticulum. This second route may supplement this pathway. All membrane-localized enzymes are coloured dark green in the image. First, dihydroxyacetone phosphate (or glycerone phosphate) from glycolysis is used by the cytosolic enzyme glycerol-3-phosphate dehydrogenase [NAD(+)] to synthesize sn-glycerol 3-phosphate. Second, the mitochondrial outer membrane enzyme glycerol-3-phosphate acyltransferase esterifies an acyl-group to the sn-1 position of sn-glycerol 3-phosphate to form 1-acyl-sn-glycerol 3-phosphate (lysophosphatidic acid or LPA). Third, the enzyme 1-acyl-sn-glycerol-3-phosphate acyltransferase converts LPA into phosphatidic acid (PA or 1,2-diacyl-sn-glycerol 3-phosphate) by esterifying an acyl-group to the sn-2 position of the glycerol backbone. PA is then transferred to the inner mitochondrial membrane to continue cardiolipin synthesis. Fourth, magnesium-dependent phosphatidate cytidylyltransferase catalyzes the conversion of PA into CDP-diacylglycerol. Fifth, CDP-diacylglycerol--glycerol-3-phosphate 3-phosphatidyltransferase synthesizes phosphatidylglycerophosphate (PGP). Sixth, phosphatidylglycerophosphatase and protein-tyrosine phosphatase dephosphorylates PGP to form phosphatidylglycerol (PG). Last, cardiolipin synthase catalyzes the synthesis of cardiolipin by transferring a phosphatidyl group from a second CDP-diacylglycerol to PG. It requires a divalent metal cation cofactor.

References
PMID 15057822, PMID 22673903, PMID 15489334, PMID 15632090